One subsystem of Phenylobacterium-zucineum (paromita98/RECONSTRUCTION-OF-GENOME-SCALE-METABOLIC-MODEL), a genome-scale metabolic model of Phenylobacterium zucineum: 46 reactions and 4 genes.

- CoA + 3-Oxoadipyl-CoA → Acetyl-CoA + Succinyl-CoA in the cytosol. Succinyl-CoA:acetyl-CoA C-acyltransferase (EC 2.3.1.9, 2.3.1.16), encoded by NC_011144_1_3651537_3652730 or NC_011144_1_438649_439815. KEGG R00829; MetaNetX MNXR94967.
- Acetyl-CoA + Propionyl-CoA ⇌ CoA + 2-Methylacetoacetyl-CoA in the cytosol. acetyl-CoA:propanoyl-CoA 2-C-acetyltransferase (EC 2.3.1.9, 2.3.1.16), encoded by NC_011144_1_3651537_3652730 or NC_011144_1_438649_439815. KEGG R00927; MetaNetX MNXR95195.
- Acetyl-CoA + Butyryl-CoA ⇌ CoA + 3-Oxohexanoyl-CoA in the cytosol. butanoyl-CoA:acetyl-CoA C-butanoyltransferase (EC 2.3.1.9, 2.3.1.16), encoded by NC_011144_1_3651537_3652730 or NC_011144_1_438649_439815. KEGG R01177; MetaNetX MNXR95196.
- Acetyl-CoA + Octanoyl-CoA ⇌ CoA + 3-Oxodecanoyl-CoA in the cytosol. Octanoyl-CoA:acetyl-CoA C-acyltransferase (EC 2.3.1.9, 2.3.1.16), encoded by NC_011144_1_3651537_3652730 or NC_011144_1_438649_439815. KEGG R03778; MetaNetX MNXR95198.
- Acetyl-CoA + Myristoyl-CoA ⇌ CoA + 3-Oxopalmitoyl-CoA in the cytosol. myristoyl-CoA:acetylCoA C-myristoyltransferase (EC 2.3.1.9, 2.3.1.16), encoded by NC_011144_1_3651537_3652730 or NC_011144_1_438649_439815. KEGG R03991; MetaNetX MNXR95203.
- Acetyl-CoA + Decanoyl-CoA ⇌ CoA + 3-Oxododecanoyl-CoA in the cytosol. Decanoyl-CoA:acetyl-CoA C-acyltransferase (EC 2.3.1.9, 2.3.1.16), encoded by NC_011144_1_3651537_3652730 or NC_011144_1_438649_439815. KEGG R04742; MetaNetX MNXR95200.
- Acetyl-CoA + Hexanoyl-CoA ⇌ CoA + 3-Oxooctanoyl-CoA in the cytosol. Hexanoyl-CoA:acetyl-CoA C-acyltransferase (EC 2.3.1.9, 2.3.1.16), encoded by NC_011144_1_3651537_3652730 or NC_011144_1_438649_439815. KEGG R04747; MetaNetX MNXR109092.
- CoA + Benzoyl acetyl-CoA ⇌ H+ + Acetyl-CoA + Benzoyl-CoA in the cytosol. rxn03796 (EC 2.3.1.9, 2.3.1.16), encoded by NC_011144_1_3651537_3652730 or NC_011144_1_438649_439815. KEGG R05506; MetaNetX MNXR109642.
- Acetyl-CoA + Acyl-CoA ⇌ CoA + 3-Oxoacyl-CoA in the cytosol. Acyl-CoA:acetyl-CoA C-acyltransferase (EC 2.3.1.9, 2.3.1.16), encoded by NC_011144_1_3651537_3652730 or NC_011144_1_438649_439815. KEGG R00391; MetaNetX MNXR100928.
- Acetyl-CoA + Lauroyl-CoA ⇌ CoA + 3-Oxotetradecanoyl-CoA in the cytosol. Lauroyl-CoA:acetyl-CoA C-acyltransferase (EC 2.3.1.9, 2.3.1.16), encoded by NC_011144_1_3651537_3652730 or NC_011144_1_438649_439815. KEGG R03858; MetaNetX MNXR95201.
- Acetyl-CoA + OPC6-CoA ⇌ CoA + 3-Oxo-OPC8-CoA in the cytosol. rxn07681 (EC 2.3.1.9, 2.3.1.16), encoded by NC_011144_1_3651537_3652730 or NC_011144_1_438649_439815. KEGG R07891; MetaNetX MNXR111474.
- Acetyl-CoA + OPC4-CoA ⇌ CoA + 3-Oxo-OPC6-CoA in the cytosol. rxn07685 (EC 2.3.1.9, 2.3.1.16), encoded by NC_011144_1_3651537_3652730 or NC_011144_1_438649_439815. KEGG R07895; MetaNetX MNXR111478.
- Acetyl-CoA + (+)-7-Isojasmonic acid CoA ⇌ CoA + 3-Oxo-OPC4-CoA in the cytosol. rxn07689 (EC 2.3.1.9, 2.3.1.16), encoded by NC_011144_1_3651537_3652730 or NC_011144_1_438649_439815. KEGG R07899; MetaNetX MNXR111482.
- Acetyl-CoA + (4Z,7Z,10Z,13Z,16Z,19Z)-Docosahexaenoyl-CoA ⇌ CoA + (6Z,9Z,12Z,15Z,18Z,21Z)-3-Oxotetracosahexa-6,9,12,15,18,21-enoyl-CoA in the cytosol. rxn07727 (EC 2.3.1.9, 2.3.1.16), encoded by NC_011144_1_3651537_3652730 or NC_011144_1_438649_439815. KEGG R07937; MetaNetX MNXR111520.
- Acetyl-CoA + (4Z,7Z,10Z,13Z,16Z)-Docosapentaenoyl-CoA ⇌ CoA + (6Z,9Z,12Z,15Z,18Z)-3-Oxotetracosapenta-6,9,12,15,18-enoyl-CoA in the cytosol. rxn07743 (EC 2.3.1.9, 2.3.1.16), encoded by NC_011144_1_3651537_3652730 or NC_011144_1_438649_439815. KEGG R07953; MetaNetX MNXR111536.
- CoA + 7-Methyl-3-oxo-6-octenoyl-CoA ⇌ Acetyl-CoA + 5-Methylhex-4-enoyl-CoA in the cytosol. 7-methyl-3-oxo-6-octenoyl-CoA:acetyl-CoA C-acyltransferase (EC 2.3.1.9, 2.3.1.16), encoded by NC_011144_1_3651537_3652730 or NC_011144_1_438649_439815. KEGG R08091; MetaNetX MNXR111670.
- CoA + 5-Methyl-3-oxo-4-hexenoyl-CoA ⇌ H+ + Acetyl-CoA + Dimethylacryloyl-CoA in the cytosol. 3-methylcrotonyl-CoA:acetyl-CoA C-acyltransferase (EC 2.3.1.9, 2.3.1.16), encoded by NC_011144_1_3651537_3652730 or NC_011144_1_438649_439815. KEGG R08095; MetaNetX MNXR111674.
- 3-Hydroxyisovaleryl-CoA ⇌ H+ + H2O + Dimethylacryloyl-CoA in the cytosol. 3-Hydroxyisopentyl-CoA hydro-lyase (EC 4.2.1.17), encoded by NC_011144_1_3649514_3651364. KEGG R04137; MetaNetX MNXR97882.
- 3-Hydroxypropanoyl-CoA ⇌ H2O + Acrylyl-CoA in the cytosol. 3-Hydroxypropionyl-CoA hydro-lyase (EC 4.2.1.17), encoded by NC_011144_1_3649514_3651364. KEGG R03045; MetaNetX MNXR100691.
- (S)-3-Hydroxydodecanoyl-CoA ⇌ H2O + (2E)-Dodecenoyl-CoA in the cytosol. (S)-3-Hydroxydodecanoyl-CoA hydro-lyase (EC 4.2.1.17), encoded by NC_011144_1_3649514_3651364. KEGG R04170; MetaNetX MNXR97890.
- 2-methyl-3-hydroxy-butyryl-CoA ⇌ H2O + Tiglyl-CoA in the cytosol. (2S,3S)-3-Hydroxy-2-methylbutanoyl-CoA hydro-liase (EC 4.2.1.17), encoded by NC_011144_1_3649514_3651364. KEGG R04204; MetaNetX MNXR97894.
- H+ + H2O + Tiglyl-CoA ⇌ 3-Hydroxy-2-methyl-butyryl-CoA in the cytosol. Enoyl-CoA-hydratase-1 (EC 4.2.1.17), encoded by NC_011144_1_3649514_3651364.
- H2O + Methacrylyl-CoA ⇌ (S)-3-Hydroxyisobutyryl-CoA in the cytosol. (S)-3-Hydroxyisobutyryl-CoA hydro-lyase (EC 4.2.1.17), encoded by NC_011144_1_3649514_3651364. MetaNetX MNXR97885.
- (S)-3-Hydroxyhexadecanoyl-CoA ⇌ H2O + (2E)-Hexadecenoyl-CoA in the cytosol. (S)-3-Hydroxyhexadecanoyl-CoA hydro-lyase (EC 4.2.1.17), encoded by NC_011144_1_3649514_3651364. KEGG R04738; MetaNetX MNXR97892.
- (S)-3-Hydroxytetradecanoyl-CoA ⇌ H2O + (2E)-Tetradecenoyl-CoA in the cytosol. (S)-3-Hydroxytetradecanoyl-CoA hydro-lyase (EC 4.2.1.17), encoded by NC_011144_1_3649514_3651364. KEGG R04740; MetaNetX MNXR97891.
- (S)-Hydroxydecanoyl-CoA ⇌ H2O + (2E)-Decenoyl-CoA in the cytosol. (S)-Hydroxydecanoyl-CoA hydro-lyase (EC 4.2.1.17), encoded by NC_011144_1_3649514_3651364. KEGG R04744; MetaNetX MNXR97889.
- (S)-Hydroxyoctanoyl-CoA ⇌ H2O + (2E)-Octenoyl-CoA in the cytosol. (S)-Hydroxyoctanoyl-CoA hydro-lyase (EC 4.2.1.17), encoded by NC_011144_1_3649514_3651364. KEGG R04746; MetaNetX MNXR97888.
- (S)-Hydroxyhexanoyl-CoA ⇌ H2O + (2E)-Hexenoyl-CoA in the cytosol. (S)-Hydroxyhexanoyl-CoA hydro-lyase (EC 4.2.1.17), encoded by NC_011144_1_3649514_3651364. KEGG R04749; MetaNetX MNXR97886.
- CoA + 3alpha,7alpha-Dihydroxy-5beta-24-oxocholestanoyl-CoA → Propionyl-CoA + Chenodeoxyglycocholoyl-CoA in the cytosol. acetyl-CoA C-acyltransferase, putative / 3-ketoacyl-CoA thiolase, putative (EC 2.3.1.9, 2.3.1.16), encoded by NC_011144_1_3651537_3652730 or NC_011144_1_438649_439815.
- H2O + cis-2-Methyl-5-isopropylhexa-2,5-dienoyl-CoA ⇌ 3-Hydroxy-2,6-dimethyl-5-methylene-heptanoyl-CoA in the cytosol. cis-2-Methyl-5-isopropylhexa-2,5-dienoyl-CoA hydro-lyase (EC 4.2.1.17), encoded by NC_011144_1_3649514_3651364. KEGG R06411; MetaNetX MNXR110228.
- H2O + trans-2-Methyl-5-isopropylhexa-2,5-dienoyl-CoA ⇌ 3-Hydroxy-2,6-dimethyl-5-methylene-heptanoyl-CoA in the cytosol. trans-2-Methyl-5-isopropylhexa-2,5-dienoyl-CoA hydro-lyase (EC 4.2.1.17), encoded by NC_011144_1_3649514_3651364. KEGG R06412; MetaNetX MNXR110229.
- H2O + 5-Carboxy-2-pentenoyl-CoA ⇌ H+ + (3S)-3-Hydroxyadipyl-CoA in the cytosol. (3S)-3-hydroxyacyl-CoA hydro-lyase (EC 4.2.1.17), encoded by NC_011144_1_3649514_3651364. MetaNetX MNXR110666.
- (S)-3-Hydroxyacyl-CoA ⇌ H2O + trans-2-Enoyl-CoA in the cytosol. (3S)-3-Hydroxyacyl-CoA hydro-lyase (EC 4.2.1.17), encoded by NC_011144_1_3649514_3651364. KEGG R02685; MetaNetX MNXR107667.
- (R)-3-Hydroxyacyl-CoA ⇌ H2O + cis-2,3-Dehydroacyl-CoA in the cytosol. (3R)-3-Hydroxyacyl-CoA hydro-lyase (EC 4.2.1.17), encoded by NC_011144_1_3649514_3651364. KEGG R03224; MetaNetX MNXR108030.
- 3-Hydroxy-OPC8-CoA ⇌ H2O + trans-2-Enoyl-OPC8-CoA in the cytosol. rxn07679 (EC 4.2.1.17), encoded by NC_011144_1_3649514_3651364. KEGG R07889; MetaNetX MNXR111472.
- 3-Hydroxy-OPC6-CoA ⇌ H2O + trans-2-Enoyl-OPC6-CoA in the cytosol. rxn07683 (EC 4.2.1.17), encoded by NC_011144_1_3649514_3651364. KEGG R07893; MetaNetX MNXR111476.
- 3-Hydroxy-OPC4-CoA ⇌ H2O + trans-2-Enoyl-OPC4-CoA in the cytosol. rxn07687 (EC 4.2.1.17), encoded by NC_011144_1_3649514_3651364. KEGG R07897; MetaNetX MNXR111480.
- H2O + (2E)-5-Methylhexa-2,4-dienoyl-CoA ⇌ 3-Hydroxy-5-methylhex-4-enoyl-CoA in the cytosol. 3-hydroxy-5-methylhex-4-enoyl-CoA hydro-lyase (EC 4.2.1.17), encoded by NC_011144_1_3649514_3651364. KEGG R08093; MetaNetX MNXR111672.
- (S)-3-Hydroxyoctadecanoyl-CoA ⇌ H2O + (2E)-Octadecenoyl-CoA in the cytosol. 3-hydroxyacyl-CoA dehydratase (3-hydroxyoctadecanoyl-CoA) (EC 4.2.1.17), encoded by NC_011144_1_3649514_3651364.
- CoA + 3-Oxostearoyl-CoA → H+ + Acetyl-CoA + Palmitoyl-CoA in the cytosol. 3-ketoacyl-CoA thiolase (EC 2.3.1.9, 2.3.1.16), encoded by NC_011144_1_3651537_3652730 or NC_011144_1_438649_439815.
- O2 + Palmitoyl-CoA → H2O2 + (2E)-Hexadecenoyl-CoA in the cytosol. acyl-CoA oxidase (hexadecanoyl-CoA), peroxisomal (EC 1.3.3.6), encoded by NC_011144_1_287125_285953.
- H+ + O2 + strcoa → H2O2 + (2E)-Octadecenoyl-CoA in the cytosol. acyl-CoA oxidase (octadecanoyl-CoA), peroxisomal (EC 1.3.3.6), encoded by NC_011144_1_287125_285953.
- O2 + Myristoyl-CoA → H2O2 + (2E)-Tetradecenoyl-CoA in the cytosol. acyl-CoA oxidase (EC 1.3.3.6), encoded by NC_011144_1_287125_285953.
- O2 + Lauroyl-CoA → H2O2 + (2E)-Dodecenoyl-CoA in the cytosol. acyl-CoA oxidase (dodecanoyl-CoA), peroxisomal (EC 1.3.3.6), encoded by NC_011144_1_287125_285953.
- O2 + Decanoyl-CoA → H2O2 + (2E)-Decenoyl-CoA in the cytosol. acyl-CoA oxidase (decanoyl-CoA), peroxisomal (EC 1.3.3.6), encoded by NC_011144_1_287125_285953.
- H+ + H2O + Methacrylyl-CoA ⇌ 3-Hydroxyisobutyryl-CoA in the cytosol. Enoyl-CoA hydratase (EC 4.2.1.17), encoded by NC_011144_1_3649514_3651364.

Subsystem: (4Z,7Z,10Z,13Z,16Z)-docosapentaenoate biosynthesis (6-desaturase)